Pathway: RNA degradation - Paraburkholderia sp. 22B1P
KEGG pathway pazz03018
Organism: Paraburkholderia sp. 22B1P (Prokaryotes > Bacteria > Betaproteobacteria > Paraburkholderia)
Genes are placed on KEGG's reference pathway by orthology. The organism may not use every step.
Only part of this genome's gene assignments is listed here.
Class: Genetic Information Processing > Folding, sorting and degradation

[Genes]
  ppk1 (PBP221_09570): (GenBank) polyphosphate kinase 1 [K00937; EC 2.7.4.1]
  pnp (PBP221_22430): (GenBank) polyribonucleotide nucleotidyltransferase [K00962; EC 2.7.7.8]
  pcnB (PBP221_26680): (GenBank) polynucleotide adenylyltransferase PcnB [K00970; EC 2.7.7.19]
  eno (PBP221_11630): (GenBank) phosphopyruvate hydratase [K01689; EC 4.2.1.11]
  rho (PBP221_18140): transcription termination factor Rho [K03628]
  recQ (PBP221_30350): (GenBank) DNA helicase RecQ [K03654; EC 5.6.2.4]
  PBP221_83800: RecQ family ATP-dependent DNA helicase [K03654; EC 5.6.2.4]
  hfq (PBP221_11880): host factor-I protein [K03666]
  hfq (PBP221_19790): host factor-I protein [K03666]
  dnaK (PBP221_26750): molecular chaperone DnaK [K04043]
  groL (PBP221_25400): (GenBank) chaperonin GroEL [K04077; EC 5.6.1.7]
  PBP221_08840: Rne\/Rng family ribonuclease [K08300; EC 3.1.26.12]
  PBP221_04440: DEAD\/DEAH box helicase [K11927; EC 5.6.2.7]
  PBP221_23050: DEAD\/DEAH box helicase [K11927; EC 5.6.2.7]
  PBP221_79480: DEAD\/DEAH box helicase [K11927; EC 5.6.2.7]
  rnr (PBP221_19620): (GenBank) ribonuclease R [K12573; EC 3.1.13.1]
  ppk2 (PBP221_44770): (GenBank) polyphosphate kinase 2 [K22468; EC 2.7.4.34]
  ppk2 (PBP221_53140): (GenBank) polyphosphate kinase 2 [K22468; EC 2.7.4.34]
